Organism: Homo sapiens
Category: Metabolic

## Summary
A triglyceride (TG, triacylglycerol, TAG, or triacylglyceride) is an ester derived from glycerol and three fatty acids. Triglycerides are the main constituents of body fat in humans and other animals, as well as vegetable fat. They are also present in the blood to enable the bidirectional transference of adipose fat and blood glucose from the liver, and are a major component of human skin oils. (Wikipedia) De novo biosynthesis of triglycerides is also known as the phosphatidic acid pathway, and it is mainly associated with the liver and adipose tissue. All membrane-localized enzymes are coloured dark green in the image. First, dihydroxyacetone phosphate (or glycerone phosphate) from glycolysis is used by the cytosolic enzyme glycerol-3-phosphate dehydrogenase [NAD(+)] to synthesize sn-glycerol 3-phosphate. Second, the mitochondrial outer membrane enzyme glycerol-3-phosphate acyltransferase esterifies an acyl-group to the sn-1 position of sn-glycerol 3-phosphate to form 1-acyl-sn-glycerol 3-phosphate (lysophosphatidic acid or LPA). The next three steps are localized to the endoplasmic reticulum membrane. The enzyme 1-acyl-sn-glycerol-3-phosphate acyltransferase converts LPA into phosphatidic acid (1,2-diacyl-sn-glycerol 3-phosphate) by esterifying an acyl-group to the sn-2 position of the glycerol backbone. Next, magnesium-dependent phosphatidate phosphatase catalyzes the conversion of phosphatidic acid into diacylglycerol. Last, the enzyme diacylglycerol O-acyltransferase synthesizes triacylglycerol from diacylglycerol and a fatty acyl-CoA.

## Steps
1. NADH + Dihydroxyacetone phosphate + Hydrogen Ion => NAD + Glycerol 3-phosphate; enzyme: Glycerol-3-phosphate dehydrogenase [NAD(+)], cytoplasmic (GPD1)
2. Tetracosanoyl-CoA + Glycerol 3-phosphate => Coenzyme A + LPA(24:0/0:0); enzyme: Glycerol-3-phosphate acyltransferase 1, mitochondrial (GPAM)
3. Stearoyl-CoA + LPA(24:0/0:0) => Coenzyme A + PA(24:0/18:0); enzyme: 1-acyl-sn-glycerol-3-phosphate acyltransferase alpha (AGPAT1)
4. Water + PA(24:0/18:0) => DG(24:0/18:0/0:0) + Phosphate; enzyme: Phosphatidate phosphatase LPIN1 (LPIN1)
5. Docosahexaenoyl-CoA + DG(24:0/18:0/0:0) => Coenzyme A + TG(24:0/18:0/22:6(4Z,7Z,10Z,13Z,16Z,19Z)); enzyme: Diacylglycerol O-acyltransferase 1 (DGAT1)

## Linked pathways
Glycolysis via Dihydroxyacetone phosphate

## Proteins
Glycerol-3-phosphate acyltransferase 1, mitochondrial (GPAM, Q9HCL2); Glycerol-3-phosphate dehydrogenase [NAD(+)], cytoplasmic (GPD1, P21695); 1-acyl-sn-glycerol-3-phosphate acyltransferase alpha (AGPAT1, Q99943); Diacylglycerol O-acyltransferase 1 (DGAT1, O75907); Phosphatidate phosphatase LPIN1 (LPIN1, Q14693)

## Metabolites
Coenzyme A; DG(24:0/18:0/0:0); Dihydroxyacetone phosphate; Docosahexaenoyl-CoA; Glycerol 3-phosphate; Hydrogen Ion; LPA(24:0/0:0); NAD; NADH; PA(24:0/18:0); Phosphate; Stearoyl-CoA; TG(24:0/18:0/22:6(4Z,7Z,10Z,13Z,16Z,19Z)); Tetracosanoyl-CoA; Water

## References
PMID 18238778, PMID 21873652, PMID 16214399, PMID 8944226, PMID 24549054, PMID 7772607, PMID 14702039, PMID 17974005

Pathway: De Novo Triacylglycerol Biosynthesis TG(24:0/18:0/22:6(4Z,7Z,10Z,13Z,16Z,19Z)) (SMP0020155, PW021030)